One subsystem of The Consensus Genome-Scale Metabolic Model of Yeast (hongzhonglu/digital_cell_course), a genome-scale metabolic model of Saccharomyces cerevisiae S288C: 28 reactions and 4 genes.

reaction | equation | compartment | EC | gene rule | PMID
1D-myo-inositol 1-phosphate transport | 1D-myo-inositol 1-phosphate [endoplasmic reticulum] <-> 1D-myo-inositol 1-phosphate [cytoplasm] | several | - | - | -
ADP transport | ADP [cytoplasm] <-> ADP [endoplasmic reticulum] | several | - | - | -
ATP transport | ATP [cytoplasm] <-> ATP [endoplasmic reticulum] | several | - | - | -
CO2 transport | CO2 [cytoplasm] <-> CO2 [endoplasmic reticulum] | several | - | - | -
coenzyme A transport | CoA [cytoplasm] <-> CoA [endoplasmic reticulum] | several | - | - | -
dolichol phosphate transport | dolichyl phosphate [cytoplasm] <-> dolichyl phosphate [endoplasmic reticulum] | several | - | - | -
ergosta-5,6,22,24,(28)-tetraen-3beta-ol transport | ergosta-5,7,22,24(28)-tetraen-3beta-ol [cytoplasm] <-> ergosta-5,7,22,24(28)-tetraen-3beta-ol [endoplasmic reticulum] | several | - | - | -
ergosterol transport | ergosterol [endoplasmic reticulum] <-> ergosterol [cytoplasm] | several | - | - | -
H+ diffusion | H+ [cytoplasm] <-> H+ [endoplasmic reticulum] | several | - | - | -
hexacosanoyl-CoA transport | hexacosanoyl-CoA [cytoplasm] <-> hexacosanoyl-CoA [endoplasmic reticulum] | several | - | - | -
mannan transport | mannan [cytoplasm] <-> mannan [endoplasmic reticulum] | several | - | - | -
NADP(+) transport | NADP(+) [cytoplasm] <-> NADP(+) [endoplasmic reticulum] | several | - | - | -
NADPH transport | NADPH [cytoplasm] <-> NADPH [endoplasmic reticulum] | several | - | - | -
O2 transport | oxygen [cytoplasm] <-> oxygen [endoplasmic reticulum] | several | - | - | -
palmitoyl-CoA transport | palmitoyl-CoA [cytoplasm] <-> palmitoyl-CoA [endoplasmic reticulum] | several | - | - | -
squalene transport | squalene [cytoplasm] <-> squalene [endoplasmic reticulum] | several | - | - | -
squalene-2,3-epoxide transport | (S)-2,3-epoxysqualene [endoplasmic reticulum] <-> (S)-2,3-epoxysqualene [cytoplasm] | several | - | - | -
tetracosanoyl-CoA transport | tetracosanoyl-CoA [cytoplasm] <-> tetracosanoyl-CoA [endoplasmic reticulum] | several | - | - | -
water diffusion | H2O [cytoplasm] <-> H2O [endoplasmic reticulum] | several | - | AQY2 or AQY1 | -
long-chain base transport | long-chain base backbone [endoplasmic reticulum] -> long-chain base backbone [cytoplasm] | several | - | - | -
long-chain base phosphate transport | long-chain base phosphate backbone [endoplasmic reticulum] -> long-chain base phosphate backbone [cytoplasm] | several | - | - | -
Manganese-transporting ATPase 1 (EC 3.6.3.-) | ATP [cytoplasm] + H2O [cytoplasm] + Mn(2+) [cytoplasm] <-> ADP [cytoplasm] + H+ [cytoplasm] + phosphate [cytoplasm] + Mn(2+) [endoplasmic reticulum] | several | 3.6.3.- | SPF1 | -
Putative sulfate transporter YPR003C | sulphate [cytoplasm] <-> sulphate [endoplasmic reticulum] | several | - | YPR003C | -
acetate transport | acetate [cytoplasm] <-> acetate [endoplasmic reticulum] | several | - | - | -
O-phosphoethanolamine transport | H+ [cytoplasm] + O-phosphoethanolamine [cytoplasm] <-> H+ [endoplasmic reticulum] + O-phosphoethanolamine [endoplasmic reticulum] | several | - | - | -
UMP transport | UMP [cytoplasm] <-> UMP [endoplasmic reticulum] | several | - | - | -
glutathione transport | glutathione [cytoplasm] <-> glutathione [endoplasmic reticulum] | several | - | - | -
UDP-D-glucose transport | UDP-D-glucose [cytoplasm] <-> UDP-D-glucose [endoplasmic reticulum] | several | - | - | -

Genes: AQY2, AQY1, SPF1, YPR003C

Subsystem: Transport [c, er]